Pathway: Metabolic pathways - Lactobacillus acidophilus NCFM (part 1 of 3)
KEGG pathway lac01100
Organism: Lactobacillus acidophilus NCFM (Prokaryotes > Bacteria > Bacilli > Lactobacillus)
The steps and any description are KEGG's general ones. This genome's genes are matched to them by orthology.
Class: Pathway map

De novo purine biosynthesis, PRPP + glutamine => IMP (module M00048, complete in this genome):
(1) 5-Phospho-alpha-D-ribose 1-diphosphate + L-Glutamine <=> 5-Phosphoribosylamine. 5-Phosphoribosylamine + Diphosphate + L-Glutamate <=> L-Glutamine + 5-Phospho-alpha-D-ribose 1-diphosphate + H2O (R01072, EC 2.4.2.14). Catalysed by amidophosphoribosyltransferase: purL (LBA1555).
(2) 5-Phosphoribosylamine <=> 5'-Phosphoribosylglycinamide. ATP + 5-Phosphoribosylamine + Glycine <=> ADP + Orthophosphate + 5'-Phosphoribosylglycinamide (R04144, EC 6.3.4.13). Catalysed by phosphoribosylamine---glycine ligase: purD (LBA1551).
(3) 5'-Phosphoribosylglycinamide <=> 5'-Phosphoribosyl-N-formylglycinamide. 10-Formyltetrahydrofolate + 5'-Phosphoribosylglycinamide <=> Tetrahydrofolate + 5'-Phosphoribosyl-N-formylglycinamide (R04325, EC 2.1.2.2). Catalysed by phosphoribosylglycinamide formyltransferase 1: purN (LBA1553).
(4) 5'-Phosphoribosyl-N-formylglycinamide <=> 2-(Formamido)-N1-(5'-phosphoribosyl)acetamidine. ATP + 5'-Phosphoribosyl-N-formylglycinamide + L-Glutamine + H2O <=> ADP + Orthophosphate + 2-(Formamido)-N1-(5'-phosphoribosyl)acetamidine + L-Glutamate (R04463, EC 6.3.5.3). Catalysed by phosphoribosylformylglycinamidine synthase subunit PurS: purS (LBA1558); phosphoribosylformylglycinamidine synthase subunit PurQ / glutaminase: purQ (LBA1557); phosphoribosylformylglycinamidine synthase subunit PurL: purL (LBA1556).
(5) 2-(Formamido)-N1-(5'-phosphoribosyl)acetamidine <=> Aminoimidazole ribotide. ATP + 2-(Formamido)-N1-(5'-phosphoribosyl)acetamidine <=> ADP + Orthophosphate + Aminoimidazole ribotide (R04208, EC 6.3.3.1). Catalysed by phosphoribosylformylglycinamidine cyclo-ligase: purM (LBA1554).
(6) Aminoimidazole ribotide <=> 5-Carboxyamino-1-(5-phospho-D-ribosyl)imidazole. ATP + Aminoimidazole ribotide + HCO3- <=> ADP + Orthophosphate + 5-Carboxyamino-1-(5-phospho-D-ribosyl)imidazole (R07404, EC 6.3.4.18). Catalysed by 5-(carboxyamino)imidazole ribonucleotide synthase: purK (LBA1560).
(7) 5-Carboxyamino-1-(5-phospho-D-ribosyl)imidazole <=> 1-(5-Phospho-D-ribosyl)-5-amino-4-imidazolecarboxylate (R07405, EC 5.4.99.18). Catalysed by 5-(carboxyamino)imidazole ribonucleotide mutase: purE (LBA1561).
(8) 1-(5-Phospho-D-ribosyl)-5-amino-4-imidazolecarboxylate <=> 1-(5'-Phosphoribosyl)-5-amino-4-(N-succinocarboxamide)-imidazole. ATP + 1-(5-Phospho-D-ribosyl)-5-amino-4-imidazolecarboxylate + L-Aspartate <=> ADP + Orthophosphate + 1-(5'-Phosphoribosyl)-5-amino-4-(N-succinocarboxamide)-imidazole (R04591, EC 6.3.2.6). Catalysed by phosphoribosylaminoimidazole-succinocarboxamide synthase: purC (LBA1559).
(9) 1-(5'-Phosphoribosyl)-5-amino-4-(N-succinocarboxamide)-imidazole <=> 1-(5'-Phosphoribosyl)-5-amino-4-imidazolecarboxamide. 1-(5'-Phosphoribosyl)-5-amino-4-(N-succinocarboxamide)-imidazole <=> Fumarate + 1-(5'-Phosphoribosyl)-5-amino-4-imidazolecarboxamide (R04559, EC 4.3.2.2). Catalysed by adenylosuccinate lyase: purB (LBA1891).
(10) 1-(5'-Phosphoribosyl)-5-amino-4-imidazolecarboxamide <=> 1-(5'-Phosphoribosyl)-5-formamido-4-imidazolecarboxamide. 10-Formyltetrahydrofolate + 1-(5'-Phosphoribosyl)-5-amino-4-imidazolecarboxamide <=> Tetrahydrofolate + 1-(5'-Phosphoribosyl)-5-formamido-4-imidazolecarboxamide (R04560, EC 2.1.2.3). Catalysed by phosphoribosylaminoimidazolecarboxamide formyltransferase / IMP cyclohydrolase: purH (LBA1552).
(11) 1-(5'-Phosphoribosyl)-5-formamido-4-imidazolecarboxamide <=> IMP. IMP + H2O <=> 1-(5'-Phosphoribosyl)-5-formamido-4-imidazolecarboxamide (R01127, EC 3.5.4.10). Catalysed by phosphoribosylaminoimidazolecarboxamide formyltransferase / IMP cyclohydrolase: purH.

Lysine biosynthesis, acetyl-DAP pathway, aspartate => lysine (module M00525, complete in this genome):
(1) L-Aspartate <=> 4-Phospho-L-aspartate. ATP + L-Aspartate <=> ADP + 4-Phospho-L-aspartate (R00480, EC 2.7.2.4). Catalysed by aspartate kinase: LBA0850, LBA1215.
(2) 4-Phospho-L-aspartate <=> L-Aspartate 4-semialdehyde. L-Aspartate 4-semialdehyde + Orthophosphate + NADP+ <=> 4-Phospho-L-aspartate + NADPH + H+ (R02291, EC 1.2.1.11). Catalysed by aspartate-semialdehyde dehydrogenase: LBA0857.
(3) L-Aspartate 4-semialdehyde <=> (2S,4S)-4-Hydroxy-2,3,4,5-tetrahydrodipicolinate. L-Aspartate 4-semialdehyde + Pyruvate <=> (2S,4S)-4-Hydroxy-2,3,4,5-tetrahydrodipicolinate + H2O (R10147, EC 4.3.3.7). Catalysed by 4-hydroxy-tetrahydrodipicolinate synthase: LBA0854.
(4) (2S,4S)-4-Hydroxy-2,3,4,5-tetrahydrodipicolinate <=> 2,3,4,5-Tetrahydrodipicolinate. 2,3,4,5-Tetrahydrodipicolinate + NAD+ + H2O <=> (2S,4S)-4-Hydroxy-2,3,4,5-tetrahydrodipicolinate + NADH + H+ (R04198, EC 1.17.1.8). Catalysed by 4-hydroxy-tetrahydrodipicolinate reductase: dapB (LBA0855). Alternatively: 2,3,4,5-Tetrahydrodipicolinate + NADP+ + H2O <=> (2S,4S)-4-Hydroxy-2,3,4,5-tetrahydrodipicolinate + NADPH + H+ (R04199, EC 1.17.1.8). Catalysed by 4-hydroxy-tetrahydrodipicolinate reductase: dapB.
(5) 2,3,4,5-Tetrahydrodipicolinate <=> N-Acetyl-L-2-amino-6-oxopimelate. 2,3,4,5-Tetrahydrodipicolinate + Acetyl-CoA + H2O <=> N-Acetyl-L-2-amino-6-oxopimelate + CoA (R04364, EC 2.3.1.89). Catalysed by tetrahydrodipicolinate N-acetyltransferase: dapD (LBA0852).
(6) N-Acetyl-L-2-amino-6-oxopimelate <=> N6-Acetyl-LL-2,6-diaminoheptanedioate. N6-Acetyl-LL-2,6-diaminoheptanedioate + 2-Oxoglutarate <=> N-Acetyl-L-2-amino-6-oxopimelate + L-Glutamate (R04467, EC 2.6.1.-). Catalysed by aminotransferase: LBA0856, LBA0937.
(7) N6-Acetyl-LL-2,6-diaminoheptanedioate <=> LL-2,6-Diaminoheptanedioate. N6-Acetyl-LL-2,6-diaminoheptanedioate + H2O <=> Acetate + LL-2,6-Diaminoheptanedioate (R02733, EC 3.5.1.47). Catalysed by N-acetyldiaminopimelate deacetylase: LBA0853.
(8) LL-2,6-Diaminoheptanedioate <=> meso-2,6-Diaminoheptanedioate (R02735, EC 5.1.1.7). Catalysed by diaminopimelate epimerase: dapF (LBA0849).
(9) meso-2,6-Diaminoheptanedioate <=> L-Lysine. meso-2,6-Diaminoheptanedioate <=> L-Lysine + CO2 (R00451, EC 4.1.1.20). Catalysed by diaminopimelate decarboxylase: lysA (LBA0851).

UDP-MurNAc biosynthesis, Fru-6P => UDP-MurNAc (module M00995, complete in this genome):
(1) D-Fructose 6-phosphate <=> D-Glucosamine 6-phosphate. L-Glutamine + D-Fructose 6-phosphate <=> L-Glutamate + D-Glucosamine 6-phosphate (R00768, EC 2.6.1.16). Catalysed by glutamine---fructose-6-phosphate transaminase (isomerizing): glmS (LBA0462).
(2) D-Glucosamine 6-phosphate <=> alpha-D-Glucosamine 1-phosphate. alpha-D-Glucosamine 1-phosphate <=> D-Glucosamine 6-phosphate (R02060, EC 5.4.2.10). Catalysed by phosphoglucosamine mutase: LBA0716.
(3) alpha-D-Glucosamine 1-phosphate <=> N-Acetyl-alpha-D-glucosamine 1-phosphate. Acetyl-CoA + alpha-D-Glucosamine 1-phosphate <=> CoA + N-Acetyl-alpha-D-glucosamine 1-phosphate (R05332, EC 2.3.1.157). Catalysed by bifunctional UDP-N-acetylglucosamine pyrophosphorylase / glucosamine-1-phosphate N-acetyltransferase: LBA0219.
(4) N-Acetyl-alpha-D-glucosamine 1-phosphate <=> UDP-N-acetyl-alpha-D-glucosamine. UTP + N-Acetyl-alpha-D-glucosamine 1-phosphate <=> Diphosphate + UDP-N-acetyl-alpha-D-glucosamine (R00416, EC 2.7.7.23). Catalysed by bifunctional UDP-N-acetylglucosamine pyrophosphorylase / glucosamine-1-phosphate N-acetyltransferase: LBA0219.
(5) UDP-N-acetyl-alpha-D-glucosamine <=> UDP-N-acetyl-3-(1-carboxyvinyl)-D-glucosamine. Phosphoenolpyruvate + UDP-N-acetyl-alpha-D-glucosamine <=> UDP-N-acetyl-3-(1-carboxyvinyl)-D-glucosamine + Orthophosphate (R00660, EC 2.5.1.7). Catalysed by UDP-N-acetylglucosamine 1-carboxyvinyltransferase: LBA0234.
(6) UDP-N-acetyl-3-(1-carboxyvinyl)-D-glucosamine <=> UDP-N-acetylmuramate. UDP-N-acetylmuramate + NAD+ <=> UDP-N-acetyl-3-(1-carboxyvinyl)-D-glucosamine + NADH + H+ (R03191, EC 1.3.1.98). Catalysed by UDP-N-acetylmuramate dehydrogenase: murB (LBA0708). Alternatively: UDP-N-acetylmuramate + NADP+ <=> UDP-N-acetyl-3-(1-carboxyvinyl)-D-glucosamine + NADPH + H+ (R03192, EC 1.3.1.98). Catalysed by UDP-N-acetylmuramate dehydrogenase: murB.

Glycolysis, core module involving three-carbon compounds (module M00002, complete in this genome):
(1) Glycerone phosphate <=> D-Glyceraldehyde 3-phosphate. D-Glyceraldehyde 3-phosphate <=> Glycerone phosphate (R01015, EC 5.3.1.1). Catalysed by triosephosphate isomerase (TIM): LBA0700.
(2) D-Glyceraldehyde 3-phosphate <=> 3-Phospho-D-glyceroyl phosphate. D-Glyceraldehyde 3-phosphate + Orthophosphate + NAD+ <=> 3-Phospho-D-glyceroyl phosphate + NADH + H+ (R01061, EC 1.2.1.12). Catalysed by glyceraldehyde 3-phosphate dehydrogenase (phosphorylating): LBA0698.
(3) 3-Phospho-D-glyceroyl phosphate <=> 3-Phospho-D-glycerate. ATP + 3-Phospho-D-glycerate <=> ADP + 3-Phospho-D-glyceroyl phosphate (R01512, EC 2.7.2.3). Catalysed by phosphoglycerate kinase: LBA0699.
(4) 3-Phospho-D-glycerate <=> 2-Phospho-D-glycerate. 2-Phospho-D-glycerate <=> 3-Phospho-D-glycerate (R01518, EC 5.4.2.11). Catalysed by 2,3-bisphosphoglycerate-dependent phosphoglycerate mutase: LBA0185, LBA0341, LBA1065.
(5) 2-Phospho-D-glycerate <=> Phosphoenolpyruvate. 2-Phospho-D-glycerate <=> Phosphoenolpyruvate + H2O (R00658, EC 4.2.1.11). Catalysed by enolase 1/2/3: LBA0889.
(6) Phosphoenolpyruvate <=> Pyruvate. ATP + Pyruvate <=> ADP + Phosphoenolpyruvate (R00200, EC 2.7.1.40). Catalysed by pyruvate kinase: kpyK (LBA0957).

Threonine biosynthesis, aspartate => homoserine => threonine (module M00018, complete in this genome):
(1) L-Aspartate <=> 4-Phospho-L-aspartate. Reaction R00480 (LBA0850, LBA1215), as in step 1 of module M00525.
(2) 4-Phospho-L-aspartate <=> L-Aspartate 4-semialdehyde. Reaction R02291 (LBA0857), as in step 2 of module M00525.
(3) L-Aspartate 4-semialdehyde <=> L-Homoserine. L-Homoserine + NAD+ <=> L-Aspartate 4-semialdehyde + NADH + H+ (R01773, EC 1.1.1.3). Catalysed by homoserine dehydrogenase: LBA1212. Alternatively: L-Homoserine + NADP+ <=> L-Aspartate 4-semialdehyde + NADPH + H+ (R01775, EC 1.1.1.3). Catalysed by homoserine dehydrogenase: LBA1212.
(4) L-Homoserine <=> O-Phospho-L-homoserine. ATP + L-Homoserine <=> ADP + O-Phospho-L-homoserine (R01771, EC 2.7.1.39). Catalysed by homoserine kinase: thrB (LBA1211).
(5) O-Phospho-L-homoserine <=> L-Threonine. O-Phospho-L-homoserine + H2O <=> L-Threonine + Orthophosphate (R01466, EC 4.2.3.1). Catalysed by threonine synthase: thrC (LBA1214).

Pentose phosphate pathway, oxidative phase, glucose-6P => ribulose-5P (module M00006, complete in this genome):
(1) beta-D-Glucose 6-phosphate <=> D-Glucono-1,5-lactone 6-phosphate. beta-D-Glucose 6-phosphate + NADP+ <=> D-Glucono-1,5-lactone 6-phosphate + NADPH + H+ (R02736, EC 1.1.1.363, 1.1.1.49). Catalysed by glucose-6-phosphate 1-dehydrogenase: LBA0413. Alternatively: beta-D-Glucose 6-phosphate + NAD+ <=> D-Glucono-1,5-lactone 6-phosphate + NADH + H+ (R10907, EC 1.1.1.363). Catalysed by glucose-6-phosphate 1-dehydrogenase: LBA0413.
(2) D-Glucono-1,5-lactone 6-phosphate <=> 6-Phospho-D-gluconate. D-Glucono-1,5-lactone 6-phosphate + H2O <=> 6-Phospho-D-gluconate (R02035, EC 3.1.1.31). Catalysed by 6-phosphogluconolactonase: LBA0651.
(3) 6-Phospho-D-gluconate <=> D-Ribulose 5-phosphate. 6-Phospho-D-gluconate + NADP+ <=> D-Ribulose 5-phosphate + CO2 + NADPH + H+ (R01528, EC 1.1.1.44). Catalysed by 6-phosphogluconate dehydrogenase: LBA1973. Alternatively: 6-Phospho-D-gluconate + NAD+ <=> D-Ribulose 5-phosphate + CO2 + NADH + H+ (R10221, EC 1.1.1.343). Catalysed by 6-phosphogluconate dehydrogenase: LBA1973.

Coenzyme A biosynthesis, pantothenate => CoA (module M00120, complete in this genome):
(1) Pantothenate <=> D-4'-Phosphopantothenate. ATP + Pantothenate <=> ADP + D-4'-Phosphopantothenate (R03018, EC 2.7.1.33). Catalysed by type I pantothenate kinase: coaA (LBA1669).
(2) D-4'-Phosphopantothenate <=> (R)-4'-Phosphopantothenoyl-L-cysteine. CTP + D-4'-Phosphopantothenate + L-Cysteine <=> CMP + Diphosphate + (R)-4'-Phosphopantothenoyl-L-cysteine (R04231, EC 6.3.2.5). Catalysed by phosphopantothenoylcysteine decarboxylase / phosphopantothenate---cysteine ligase: LBA0939.
(3) (R)-4'-Phosphopantothenoyl-L-cysteine <=> Pantetheine 4'-phosphate. (R)-4'-Phosphopantothenoyl-L-cysteine <=> Pantetheine 4'-phosphate + CO2 (R03269, EC 4.1.1.36). Catalysed by phosphopantothenoylcysteine decarboxylase / phosphopantothenate---cysteine ligase: LBA0939.
(4) Pantetheine 4'-phosphate <=> Dephospho-CoA. ATP + Pantetheine 4'-phosphate <=> Diphosphate + Dephospho-CoA (R03035, EC 2.7.7.3). Catalysed by pantetheine-phosphate adenylyltransferase: coaD (LBA0836).
(5) Dephospho-CoA <=> CoA. ATP + Dephospho-CoA <=> ADP + CoA (R00130, EC 2.7.1.24). Catalysed by dephospho-CoA kinase: coaE (LBA1548).

C1-unit interconversion, prokaryotes (module M00140, complete in this genome):
(1) Tetrahydrofolate <=> 5,10-Methylenetetrahydrofolate. 5,10-Methylenetetrahydrofolate + Glycine + H2O <=> Tetrahydrofolate + L-Serine (R00945, EC 2.1.2.1). Catalysed by glycine hydroxymethyltransferase: glyA (LBA0261).
(2) 5,10-Methylenetetrahydrofolate <=> 5,10-Methenyltetrahydrofolate. 5,10-Methylenetetrahydrofolate + NADP+ <=> 5,10-Methenyltetrahydrofolate + NADPH (R01220, EC 1.5.1.5). Catalysed by methylenetetrahydrofolate dehydrogenase (NADP+) / methenyltetrahydrofolate cyclohydrolase: folD (LBA1332).
(3) 5,10-Methenyltetrahydrofolate <=> 10-Formyltetrahydrofolate. 5,10-Methenyltetrahydrofolate + H2O <=> 10-Formyltetrahydrofolate + H+ (R01655, EC 3.5.4.9). Catalysed by methylenetetrahydrofolate dehydrogenase (NADP+) / methenyltetrahydrofolate cyclohydrolase: folD.
(4) 10-Formyltetrahydrofolate <=> Tetrahydrofolate. Tetrahydrofolate + Formate + ATP <=> ADP + Orthophosphate + 10-Formyltetrahydrofolate (R00943, EC 6.3.4.3). Catalysed by formate--tetrahydrofolate ligase: purU (LBA1153), LBA1562.

Galactose degradation, Leloir pathway, galactose => alpha-D-glucose-1P (module M00632, complete in this genome):
(1) D-Galactose <=> alpha-D-Galactose (R10619, EC 5.1.3.3). Catalysed by aldose 1-epimerase: galM (LBA1457).
(2) alpha-D-Galactose <=> alpha-D-Galactose 1-phosphate. ATP + alpha-D-Galactose <=> ADP + alpha-D-Galactose 1-phosphate (R01092, EC 2.7.1.6). Catalysed by galactokinase: galK (LBA1459).
(3) alpha-D-Galactose 1-phosphate + UDP-glucose <=> UDP-alpha-D-galactose + D-Glucose 1-phosphate. UDP-glucose + alpha-D-Galactose 1-phosphate <=> D-Glucose 1-phosphate + UDP-alpha-D-galactose (R00955, EC 2.7.7.12). Catalysed by UDPglucose--hexose-1-phosphate uridylyltransferase: galT (LBA1458).
(4) UDP-alpha-D-galactose <=> UDP-glucose. UDP-glucose <=> UDP-alpha-D-galactose (R00291, EC 5.1.3.2). Catalysed by UDP-glucose 4-epimerase: LBA1033, galE (LBA1469).

Glycogen biosynthesis, glucose-1P => glycogen/starch (module M00854, complete in this genome):
(1) D-Glucose 1-phosphate <=> UDP-glucose. UTP + D-Glucose 1-phosphate <=> Diphosphate + UDP-glucose (R00289, EC 2.7.7.9). Catalysed by UTP--glucose-1-phosphate uridylyltransferase: LBA0625, LBA1719.
(2) UDP-glucose <=> Amylose. Reaction R00292. No gene is listed for this step.
(3) From the substrate of step 1: D-Glucose 1-phosphate <=> ADP-glucose. ATP + D-Glucose 1-phosphate <=> Diphosphate + ADP-glucose (R00948, EC 2.7.7.27). Catalysed by glucose-1-phosphate adenylyltransferase: glgC (LBA0681), glgD (LBA0682).
(4) ADP-glucose <=> Amylose. ADP-glucose + Amylose <=> ADP + Amylose (R02421, EC 2.4.1.21). Catalysed by starch synthase: LBA0683.
(5) Amylose <=> Starch (R02110, EC 2.4.1.18). Catalysed by 1,4-alpha-glucan branching enzyme: glgB (LBA0680).

C10-C20 isoprenoid biosynthesis, bacteria (module M00364, complete in this genome):
(1) Dimethylallyl diphosphate + Isopentenyl diphosphate <=> Geranyl diphosphate. Dimethylallyl diphosphate + Isopentenyl diphosphate <=> Diphosphate + Geranyl diphosphate (R01658, EC 2.5.1.1). Catalysed by geranylgeranyl diphosphate synthase, type II: LBA1329.
(2) Geranyl diphosphate + Isopentenyl diphosphate <=> trans,trans-Farnesyl diphosphate. Geranyl diphosphate + Isopentenyl diphosphate <=> Diphosphate + trans,trans-Farnesyl diphosphate (R02003, EC 2.5.1.10). Catalysed by geranylgeranyl diphosphate synthase, type II: LBA1329.
(3) trans,trans-Farnesyl diphosphate + Isopentenyl diphosphate <=> Geranylgeranyl diphosphate. trans,trans-Farnesyl diphosphate + Isopentenyl diphosphate <=> Diphosphate + Geranylgeranyl diphosphate (R02061, EC 2.5.1.29). Catalysed by geranylgeranyl diphosphate synthase, type II: LBA1329.

Cysteine biosynthesis, serine => cysteine (module M00021, complete in this genome):
(1) L-Serine <=> O-Acetyl-L-serine. L-Serine + Acetyl-CoA <=> O-Acetyl-L-serine + CoA (R00586, EC 2.3.1.30). Catalysed by serine O-acetyltransferase: metA (LBA1237).
(2) O-Acetyl-L-serine + Hydrogen sulfide <=> L-Cysteine. O-Acetyl-L-serine + Hydrogen sulfide <=> L-Cysteine + Acetate (R00897, EC 2.5.1.47). Catalysed by cysteine synthase: LBA1087, LBA1238.

Polyamine biosynthesis, arginine => ornithine => putrescine (module M00134, complete in this genome):
(1) L-Arginine <=> L-Ornithine. L-Arginine + H2O <=> L-Ornithine + Urea (R00551, EC 3.5.3.1). Catalysed by arginase: LBA1022, LBA1572.
(2) L-Ornithine <=> Putrescine. L-Ornithine <=> Putrescine + CO2 (R00670, EC 4.1.1.17). Catalysed by ornithine decarboxylase: LBA0996.

Phosphate acetyltransferase-acetate kinase pathway, acetyl-CoA => acetate (module M00579, complete in this genome):
(1) Acetyl-CoA <=> Acetyl phosphate. Acetyl-CoA + Orthophosphate <=> CoA + Acetyl phosphate (R00230, EC 2.3.1.8). Catalysed by phosphate acetyltransferase: LBA0704.
(2) Acetyl phosphate <=> Acetate. ATP + Acetate <=> ADP + Acetyl phosphate (R00315, EC 2.7.2.1). Catalysed by acetate kinase: ackA (LBA0463), ackB (LBA0741), ackB (LBA1493), ackA (LBA1873).

Pentose phosphate pathway (Pentose phosphate cycle) (module M00004, partly present):
(1) beta-D-Glucose 6-phosphate <=> D-Glucono-1,5-lactone 6-phosphate. Reaction R02736 (LBA0413), as in step 1 of module M00006. Alternatively: Reaction R10907 (LBA0413), as in step 1 of module M00006.
(2) D-Glucono-1,5-lactone 6-phosphate <=> 6-Phospho-D-gluconate. Reaction R02035 (LBA0651), as in step 2 of module M00006.
(3) 6-Phospho-D-gluconate <=> D-Ribulose 5-phosphate. Reaction R01528 (LBA1973), as in step 3 of module M00006. Alternatively: Reaction R10221 (LBA1973), as in step 3 of module M00006.
(4) D-Ribulose 5-phosphate <=> D-Xylulose 5-phosphate (R01529, EC 5.1.3.1). Catalysed by ribulose-phosphate 3-epimerase: LBA1315.
(5) From the product of step 3: D-Ribulose 5-phosphate <=> D-Ribose 5-phosphate. D-Ribose 5-phosphate <=> D-Ribulose 5-phosphate (R01056, EC 5.3.1.6). Catalysed by ribose 5-phosphate isomerase A: rpiA (LBA0588), LBA1174.
(6) D-Ribose 5-phosphate + D-Xylulose 5-phosphate <=> Sedoheptulose 7-phosphate + D-Glyceraldehyde 3-phosphate. Sedoheptulose 7-phosphate + D-Glyceraldehyde 3-phosphate <=> D-Ribose 5-phosphate + D-Xylulose 5-phosphate (R01641, EC 2.2.1.1). Catalysed by transketolase: LBA1489, LBA1490.
(7) Sedoheptulose 7-phosphate + D-Glyceraldehyde 3-phosphate <=> D-Erythrose 4-phosphate + D-Fructose 6-phosphate. Reaction R08575. No gene is listed for this step.
(8) D-Erythrose 4-phosphate + D-Xylulose 5-phosphate <=> D-Fructose 6-phosphate + D-Glyceraldehyde 3-phosphate. D-Fructose 6-phosphate + D-Glyceraldehyde 3-phosphate <=> D-Erythrose 4-phosphate + D-Xylulose 5-phosphate (R01067, EC 2.2.1.1). Catalysed by transketolase: LBA1489, LBA1490.
(9) D-Fructose 6-phosphate <=> alpha-D-Glucose 6-phosphate. alpha-D-Glucose 6-phosphate <=> D-Fructose 6-phosphate (R13199, EC 5.3.1.9). Catalysed by glucose-6-phosphate isomerase: LBA0752.
(10) alpha-D-Glucose 6-phosphate <=> beta-D-Glucose 6-phosphate (R02739, EC 5.3.1.9). Catalysed by glucose-6-phosphate isomerase: LBA0752.

Glycolysis (Embden-Meyerhof pathway), glucose => pyruvate (module M00001, partly present):
(1) alpha-D-Glucose <=> alpha-D-Glucose 6-phosphate. Reaction R01786 or R02189 or R09085. No gene is listed for this step.
(2) alpha-D-Glucose 6-phosphate <=> D-Fructose 6-phosphate. Reaction R13199 (LBA0752), as in step 9 of module M00004.
(3) D-Fructose 6-phosphate <=> D-Fructose 1,6-bisphosphate. ATP + D-Fructose 6-phosphate <=> ADP + D-Fructose 1,6-bisphosphate (R00756, EC 2.7.1.11). Catalysed by 6-phosphofructokinase 1: LBA0956.
(4) D-Fructose 1,6-bisphosphate <=> Glycerone phosphate + D-Glyceraldehyde 3-phosphate (R01068, EC 4.1.2.13). Catalysed by fructose-bisphosphate aldolase, class II: fbaA (LBA1599).
(5) Glycerone phosphate <=> D-Glyceraldehyde 3-phosphate. Reaction R01015 (LBA0700), as in step 1 of module M00002.
(6) D-Glyceraldehyde 3-phosphate <=> 3-Phospho-D-glyceroyl phosphate. Reaction R01061 (LBA0698), as in step 2 of module M00002.
(7) 3-Phospho-D-glyceroyl phosphate <=> 3-Phospho-D-glycerate. Reaction R01512 (LBA0699), as in step 3 of module M00002.
(8) 3-Phospho-D-glycerate <=> 2-Phospho-D-glycerate. Reaction R01518 (LBA0185, LBA0341, LBA1065), as in step 4 of module M00002.
(9) 2-Phospho-D-glycerate <=> Phosphoenolpyruvate. Reaction R00658 (LBA0889), as in step 5 of module M00002.
(10) Phosphoenolpyruvate <=> Pyruvate. Reaction R00200 (kpyK), as in step 6 of module M00002.

De novo pyrimidine biosynthesis, glutamine (+ PRPP) => UMP (module M00051, partly present):
(1) L-Glutamine <=> Carbamoyl phosphate. 2 ATP + L-Glutamine + HCO3- + H2O <=> 2 ADP + Orthophosphate + L-Glutamate + Carbamoyl phosphate (R00575, EC 6.3.5.5). Catalysed by carbamoyl-phosphate synthase large subunit: LBA1149, carB (LBA1379); carbamoyl-phosphate synthase small subunit: LBA1150, carA (LBA1380).
(2) Carbamoyl phosphate <=> N-Carbamoyl-L-aspartate. Carbamoyl phosphate + L-Aspartate <=> Orthophosphate + N-Carbamoyl-L-aspartate (R01397, EC 2.1.3.2). Catalysed by aspartate carbamoyltransferase catalytic subunit: pyrB (LBA1382).
(3) N-Carbamoyl-L-aspartate <=> (S)-Dihydroorotate. (S)-Dihydroorotate + H2O <=> N-Carbamoyl-L-aspartate (R01993, EC 3.5.2.3). Catalysed by dihydroorotase: pyrC (LBA1381).
(4) (S)-Dihydroorotate <=> Orotate. (S)-Dihydroorotate + Fumarate <=> Orotate + Succinate (R01867, EC 1.3.98.1). Catalysed by dihydroorotate dehydrogenase (fumarate): pyrD (LBA1384).
(5) Orotate + 5-Phospho-alpha-D-ribose 1-diphosphate <=> Orotidine 5'-phosphate. Orotidine 5'-phosphate + Diphosphate <=> Orotate + 5-Phospho-alpha-D-ribose 1-diphosphate (R01870, EC 2.4.2.10). Catalysed by orotate phosphoribosyltransferase: pyrE (LBA1387).
(6) Orotidine 5'-phosphate <=> UMP. Orotidine 5'-phosphate <=> UMP + CO2 (R00965, EC 4.1.1.23). Catalysed by orotidine-5'-phosphate decarboxylase: pyrF (LBA1386).

C5 isoprenoid biosynthesis, mevalonate pathway (module M00095, partly present):
(1) Acetyl-CoA <=> Acetoacetyl-CoA. 2 Acetyl-CoA <=> CoA + Acetoacetyl-CoA (R00238, EC 2.3.1.9). Catalysed by acetyl-CoA C-acetyltransferase: thil (LBA0626).
(2) Acetoacetyl-CoA + Acetyl-CoA <=> (S)-3-Hydroxy-3-methylglutaryl-CoA. (S)-3-Hydroxy-3-methylglutaryl-CoA + CoA <=> Acetyl-CoA + H2O + Acetoacetyl-CoA (R01978, EC 2.3.3.10). Catalysed by hydroxymethylglutaryl-CoA synthase: hmcS (LBA0628).
(3) (S)-3-Hydroxy-3-methylglutaryl-CoA <=> (R)-Mevalonate. Reaction R02082. No gene is listed for this step.
(4) (R)-Mevalonate <=> (R)-5-Phosphomevalonate. ATP + (R)-Mevalonate <=> ADP + (R)-5-Phosphomevalonate (R02245, EC 2.7.1.36). Catalysed by mevalonate kinase: mvaK (LBA1167).
(5) (R)-5-Phosphomevalonate <=> (R)-5-Diphosphomevalonate. ATP + (R)-5-Phosphomevalonate <=> ADP + (R)-5-Diphosphomevalonate (R03245, EC 2.7.4.2). Catalysed by phosphomevalonate kinase: LBA1169.
(6) (R)-5-Diphosphomevalonate <=> Isopentenyl diphosphate. ATP + (R)-5-Diphosphomevalonate <=> ADP + Orthophosphate + Isopentenyl diphosphate + CO2 (R01121, EC 4.1.1.33). Catalysed by diphosphomevalonate decarboxylase: mvaD (LBA1168).
(7) Isopentenyl diphosphate <=> Dimethylallyl diphosphate (R01123, EC 5.3.3.2). Catalysed by isopentenyl-diphosphate Delta-isomerase: LBA1171.

Guanine ribonucleotide biosynthesis, IMP => GDP,GTP (module M00050, partly present):
(1) IMP <=> Xanthosine 5'-phosphate. IMP + NAD+ + H2O <=> Xanthosine 5'-phosphate + NADH + H+ (R01130, EC 1.1.1.205). Catalysed by IMP dehydrogenase: LBA0199.
(2) Xanthosine 5'-phosphate <=> GMP. ATP + Xanthosine 5'-phosphate + Ammonia <=> AMP + Diphosphate + GMP (R01230, EC 6.3.5.2). Catalysed by GMP synthase (glutamine-hydrolysing): LBA0245. Alternatively: ATP + Xanthosine 5'-phosphate + L-Glutamine + H2O <=> AMP + Diphosphate + GMP + L-Glutamate (R01231, EC 6.3.5.2). Catalysed by GMP synthase (glutamine-hydrolysing): LBA0245.
(3) GMP <=> GDP. ATP + GMP <=> ADP + GDP (R00332, EC 2.7.4.8). Catalysed by guanylate kinase: LBA1325, LBA1745.
(4) GDP <=> GTP. Reaction R00330. No gene is listed for this step.

Pyrimidine deoxyribonucleotide biosynthesis, UDP => dTTP (module M00938, partly present):
(1) UDP <=> dUDP. dUDP + Thioredoxin disulfide + H2O <=> Thioredoxin + UDP (R02018, EC 1.17.4.1). Catalysed by ribonucleoside-diphosphate reductase beta chain: LBA1750.
(2) dUDP <=> dUTP. Reaction R02331. No gene is listed for this step.
(3) dUTP <=> dUMP. dUTP + H2O <=> dUMP + Diphosphate (R02100, EC 3.6.1.23). Catalysed by dUTP diphosphatase: LBA0345.
(4) dUMP <=> dTMP. dUMP + 5,10-Methylenetetrahydrofolate <=> Dihydrofolate + dTMP (R02101, EC 2.1.1.45). Catalysed by thymidylate synthase: thyA (LBA0901).
(5) dTMP <=> dTDP. ATP + dTMP <=> ADP + dTDP (R02094, EC 2.7.4.9). Catalysed by dTMP kinase: LBA0381.
(6) dTDP <=> dTTP. Reaction R02093. No gene is listed for this step.

Adenine ribonucleotide biosynthesis, IMP => ADP,ATP (module M00049, partly present):
(1) IMP <=> N6-(1,2-Dicarboxyethyl)-AMP. GTP + IMP + L-Aspartate <=> GDP + Orthophosphate + N6-(1,2-Dicarboxyethyl)-AMP (R01135, EC 6.3.4.4). Catalysed by adenylosuccinate synthase: purA (LBA1892).
(2) N6-(1,2-Dicarboxyethyl)-AMP <=> AMP. N6-(1,2-Dicarboxyethyl)-AMP <=> Fumarate + AMP (R01083, EC 4.3.2.2). Catalysed by adenylosuccinate lyase: purB.
(3) AMP <=> ADP. ATP + AMP <=> 2 ADP (R00127, EC 2.7.4.3). Catalysed by adenylate kinase: LBA0312.
(4) ADP <=> ATP. Reaction R00331. No gene is listed for this step.

Pyrimidine ribonucleotide biosynthesis, UMP => UDP/UTP,CDP/CTP (module M00052, partly present):
(1) UMP <=> UDP. ATP + UMP <=> ADP + UDP (R00158, EC 2.7.4.22). Catalysed by uridylate kinase: LBA1268.
(2) UDP <=> UTP. Reaction R00156. No gene is listed for this step.
(3) UTP <=> CTP. ATP + UTP + Ammonia <=> ADP + Orthophosphate + CTP (R00571, EC 6.3.4.2). Catalysed by CTP synthase: LBA0233. Alternatively: ATP + UTP + L-Glutamine + H2O <=> ADP + Orthophosphate + CTP + L-Glutamate (R00573, EC 6.3.4.2). Catalysed by CTP synthase: LBA0233.
(4) CTP <=> CDP. Reaction R00570. No gene is listed for this step.

Cysteine biosynthesis, methionine => cysteine (module M00609, partly present):
(1) L-Methionine <=> S-Adenosyl-L-methionine. Orthophosphate + Diphosphate + S-Adenosyl-L-methionine <=> ATP + L-Methionine + H2O (R00177, EC 2.5.1.6). Catalysed by S-adenosylmethionine synthetase: metK (LBA1622).
(2) S-Adenosyl-L-methionine <=> S-Adenosyl-L-homocysteine. Reaction R10404. No gene is listed for this step.
(3) S-Adenosyl-L-homocysteine <=> S-Ribosyl-L-homocysteine. S-Adenosyl-L-homocysteine + H2O <=> S-Ribosyl-L-homocysteine + Adenine (R00194, EC 3.2.2.9). Catalysed by adenosylhomocysteine nucleosidase: LBA0820.
(4) S-Ribosyl-L-homocysteine <=> L-Homocysteine. S-Ribosyl-L-homocysteine <=> (S)-4,5-Dihydroxypentane-2,3-dione + L-Homocysteine (R01291, EC 4.4.1.21). Catalysed by S-ribosylhomocysteine lyase: luxS (LBA1081).
(5) L-Homocysteine <=> L-Cystathionine. Reaction R10305. No gene is listed for this step.
(6) L-Cystathionine <=> L-Cysteine. Reaction R01001. No gene is listed for this step.

C4-dicarboxylic acid cycle, phosphoenolpyruvate carboxykinase type (module M00170, partly present):
(1) Phosphoenolpyruvate <=> Oxaloacetate. Orthophosphate + Oxaloacetate <=> H2O + Phosphoenolpyruvate + CO2 (R00345, EC 4.1.1.31). Catalysed by phosphoenolpyruvate carboxylase: LBA1092.
(2) Oxaloacetate <=> L-Aspartate. Reaction R00355. No gene is listed for this step.
(3) L-Aspartate <=> Oxaloacetate. Reaction R00355. No gene is listed for this step.
(4) Oxaloacetate <=> Phosphoenolpyruvate. ATP + Oxaloacetate <=> ADP + Phosphoenolpyruvate + CO2 (R00341, EC 4.1.1.49). Catalysed by phosphoenolpyruvate carboxykinase (ATP): LBA0466.

Phosphatidylethanolamine (PE) biosynthesis, PA => PS => PE (module M00093, partly present):
(1) Phosphatidate <=> CDP-diacylglycerol. CTP + Phosphatidate <=> Diphosphate + CDP-diacylglycerol (R01799, EC 2.7.7.41). Catalysed by phosphatidate cytidylyltransferase: cdsA (LBA1265).
(2) CDP-diacylglycerol <=> Phosphatidylserine. Reaction R01800. No gene is listed for this step.
(3) Phosphatidylserine <=> Phosphatidylethanolamine. Phosphatidylserine <=> Phosphatidylethanolamine + CO2 (R02055, EC 4.1.1.65). Catalysed by phosphatidylserine decarboxylase: LBA1607.

Glycogen degradation, glycogen => glucose-6P (module M00855, partly present):
(1) Starch <=> D-Glucose 1-phosphate. Starch + Orthophosphate <=> Amylose + D-Glucose 1-phosphate (R02111, EC 2.4.1.1). Catalysed by glycogen phosphorylase: LBA0685; pullulanase: amyX (LBA1710).
(2) D-Glucose 1-phosphate <=> D-Glucose 6-phosphate (R08639, EC 5.4.2.2). Catalysed by phosphoglucomutase: LBA0687.
